A KEGG organism pathway
Organism: Dyella sp. M7H15-1 (Prokaryotes > Bacteria > other Gammaproteobacteria > Dyella)
Genes are placed on KEGG's reference pathway by orthology. The organism may not use every step.

## Reaction sequence 1
Step 1: Acetyl-CoA <=> Acetoacetyl-CoA. 2 Acetyl-CoA <=> CoA + Acetoacetyl-CoA (R00238, EC 2.3.1.9). Catalysed by acetyl-CoA C-acetyltransferase: EO087_12130, EO087_15920.
Step 2: Acetoacetyl-CoA + Acetyl-CoA => (S)-3-Hydroxy-3-methylglutaryl-CoA. (S)-3-Hydroxy-3-methylglutaryl-CoA + CoA <=> Acetyl-CoA + H2O + Acetoacetyl-CoA (R01978, EC 2.3.3.10). Catalysed by hydroxymethylglutaryl-CoA synthase: EO087_11430.
Step 3: (S)-3-Hydroxy-3-methylglutaryl-CoA => Acetoacetate + Acetyl-CoA. (S)-3-Hydroxy-3-methylglutaryl-CoA <=> Acetyl-CoA + Acetoacetate (R01360, EC 4.1.3.4). Catalysed by hydroxymethylglutaryl-CoA lyase: EO087_15850.
Step 4: Acetoacetate <=> (R)-3-Hydroxybutanoate. (R)-3-Hydroxybutanoate + NAD+ <=> Acetoacetate + NADH + H+ (R01361, EC 1.1.1.30). Catalysed by 3-hydroxybutyrate dehydrogenase: EO087_12180.
Step 5: From the product of step 3: Acetoacetate => Acetone. Acetoacetate <=> Acetone + CO2 (R01366, EC 4.1.1.4). Catalysed by acetoacetate decarboxylase: EO087_12185.

## Reaction sequence 2 (genes listed for only part of it)
Step 1: L-Glutamate => 4-Aminobutanoate. Reaction R00261. No gene is listed for this step.
Step 2: 4-Aminobutanoate <=> Succinate semialdehyde. 4-Aminobutanoate + 2-Oxoglutarate <=> Succinate semialdehyde + L-Glutamate (R01648, EC 2.6.1.19). Catalysed by 4-aminobutyrate aminotransferase / (S)-3-amino-2-methylpropionate transaminase / 5-aminovalerate transaminase: EO087_15570.
Step 3: Succinate semialdehyde => Succinate. Succinate semialdehyde + NAD+ + H2O <=> Succinate + NADH + H+ (R00713, EC 1.2.1.16). Catalysed by succinate-semialdehyde dehydrogenase / glutarate-semialdehyde dehydrogenase: EO087_01985. Alternatively: Succinate semialdehyde + NADP+ + H2O <=> Succinate + NADPH + H+ (R00714, EC 1.2.1.16, 1.2.1.79). Catalysed by succinate-semialdehyde dehydrogenase / glutarate-semialdehyde dehydrogenase: EO087_01985.

## Further reactions
* Succinate <=> Fumarate. Quinone + Succinate <=> Hydroquinone + Fumarate (R02164, EC 1.3.5.1). Catalysed by succinate dehydrogenase flavoprotein subunit: EO087_07890; succinate dehydrogenase iron-sulfur subunit: EO087_07885; succinate dehydrogenase cytochrome b subunit: sdhC (EO087_07900); succinate dehydrogenase membrane anchor subunit: sdhD (EO087_07895).
* Pyruvate => (S)-2-Acetolactate. (S)-2-Acetolactate + CO2 <=> 2 Pyruvate (R00226, EC 2.2.1.6). Catalysed by acetolactate synthase I/II/III large subunit: EO087_14695.
* Crotonoyl-CoA => Butanoyl-CoA. Butanoyl-CoA + NAD+ <=> Crotonoyl-CoA + NADH + H+ (R01171, EC 1.3.1.44). Catalysed by enoyl-[acyl-carrier protein] reductase / trans-2-enoyl-CoA reductase (NAD+): EO087_02650.
* Crotonoyl-CoA <=> (S)-3-Hydroxybutanoyl-CoA. (S)-3-Hydroxybutanoyl-CoA <=> Crotonoyl-CoA + H2O (R03026, EC 4.2.1.150, 4.2.1.17). Catalysed by short-chain-enoyl-CoA hydratase: EO087_02385; 3-hydroxyacyl-CoA dehydrogenase / enoyl-CoA hydratase / 3-hydroxybutyryl-CoA epimerase: EO087_14565.
* (S)-3-Hydroxybutanoyl-CoA <=> Acetoacetyl-CoA. (S)-3-Hydroxybutanoyl-CoA + NAD+ <=> Acetoacetyl-CoA + NADH + H+ (R01975, EC 1.1.1.35). Catalysed by 3-hydroxyacyl-CoA dehydrogenase / enoyl-CoA hydratase / 3-hydroxybutyryl-CoA epimerase: EO087_14565; 3-hydroxyacyl-CoA dehydrogenase: EO087_00905.
* (S)-3-Hydroxybutanoyl-CoA <=> (R)-3-Hydroxybutanoyl-CoA (R03276, EC 5.1.2.3). Catalysed by 3-hydroxyacyl-CoA dehydrogenase / enoyl-CoA hydratase / 3-hydroxybutyryl-CoA epimerase: EO087_14565.
* (R)-3-Hydroxybutanoyl-CoA <=> Acetoacetyl-CoA. (R)-3-Hydroxybutanoyl-CoA + NADP+ <=> Acetoacetyl-CoA + NADPH + H+ (R01977, EC 1.1.1.36). Catalysed by acetoacetyl-CoA reductase: phbB (EO087_03925), phbB (EO087_07960).
* (R)-3-Hydroxybutanoyl-CoA <=> Poly-beta-hydroxybutyrate. n (R)-3-Hydroxybutanoyl-CoA <=> Poly-beta-hydroxybutyrate + n CoA (R04254, EC 2.3.1.304). Catalysed by poly[(R)-3-hydroxyalkanoate] polymerase subunit PhaC: EO087_07535; poly[(R)-3-hydroxyalkanoate] polymerase subunit PhaE: EO087_07540.
* Poly-beta-hydroxybutyrate <=> (R)-3-((R)-3-Hydroxybutanoyloxy)butanoate. Poly-beta-hydroxybutyrate + H2O <=> Poly[(R)-3-hydroxybutanoate]x + (R)-3-((R)-3-Hydroxybutanoyloxy)butanoate (R05118, EC 3.1.1.75). Catalysed by poly(3-hydroxybutyrate) depolymerase: phaZ (EO087_06885).
* (R)-3-((R)-3-Hydroxybutanoyloxy)butanoate <=> (R)-3-Hydroxybutanoate. (R)-3-((R)-3-Hydroxybutanoyloxy)butanoate + H2O <=> 2 (R)-3-Hydroxybutanoate (R00048, EC 3.1.1.22). Catalysed by hydroxybutyrate-dimer hydrolase: EO087_05065.

## Other genes on the map
* EO087_14905: 3-oxoacid CoA-transferase subunit

Name of this pathway: Butanoate metabolism - Dyella sp. M7H15-1
KEGG pathway dye00650
Class: Metabolism > Carbohydrate metabolism

## Modules complete in this genome
* Ketone body biosynthesis, acetyl-CoA => acetoacetate/3-hydroxybutyrate/acetone (M00088)
